KBase model GCF_000006845.1: Citrate cycle (TCA cycle)
Organism: Neisseria gonorrhoeae FA 1090
10 reactions and 8 genes.
The model file names no subsystems; reactions are grouped by the subsystem or pathway that their identifiers have in BiGG, VMH, KEGG or MetaCyc, so a group may be only a fragment of its pathway.

1. Succinate:CoA ligase (ADP-forming), EC 6.2.1.5
   ATP + CoA + Succinate <-> ADP + Phosphate + Succinyl-CoA  (cytosol)
   Genes: NGO0912 and NGO0913

2. succinyl-CoA:enzyme N6-(dihydrolipoyl)lysine S-succinyltransferase, EC 2.3.1.61
   Succinyl-CoA + Dihydrolipoamide <-> CoA + S-Succinyldihydrolipoamide  (cytosol)
   Genes: NGO0916

3. 3-Carboxy-1-hydroxypropyl-ThPP:lipoamde, EC 1.2.4.2
   Lipoamide + 3-Carboxy-1-hydroxypropyl-ThPP <-> TPP + S-Succinyldihydrolipoamide  (cytosol)
   Genes: NGO0917

4. 2-Oxoglutarate:Thiamin diphosphate 2-oxidoreductase(decarboxylating, EC 1.2.4.2
   2-Oxoglutarate + TPP + H+ -> CO2 + 3-Carboxy-1-hydroxypropyl-ThPP  (cytosol)
   Genes: NGO0917

5. (S)-malate hydro-lyase (fumarate-forming), EC 4.2.1.2
   L-Malate <-> H2O + Fumarate  (cytosol)
   Genes: NGO1029

6. Isocitrate:NADP+ oxidoreductase (decarboxylating), EC 1.1.1.42
   NADP + Isocitrate <-> NADPH + H+ + Oxalosuccinate  (cytosol)
   Genes: NGO1082

7. oxalosuccinate carboxy-lyase (2-oxoglutarate-forming), EC 1.1.1.42, 4.1.1.-
   H+ + Oxalosuccinate -> CO2 + 2-Oxoglutarate  (cytosol)
   Genes: NGO1082

8. isocitrate hydro-lyase (cis-aconitate-forming), EC 4.2.1.3
   Isocitrate <-> H2O + cis-Aconitate  (cytosol)
   Genes: NGO1231 or NGO1231

9. citrate hydro-lyase (cis-aconitate-forming), EC 4.2.1.3, 4.2.1.4
   Citrate <-> H2O + cis-Aconitate  (cytosol)
   Genes: NGO1231 or NGO1231

10. acetyl-CoA:oxaloacetate C-acetyltransferase (thioester-hydrolysing), EC 2.3.3.1, 2.3.3.16, 2.3.3.3
   H2O + Acetyl-CoA + Oxaloacetate -> CoA + H+ + Citrate  (cytosol)
   Genes: NGO0918

Genes: NGO1082, NGO0917, NGO0916, NGO0912, NGO0913, NGO1029, NGO1231, NGO0918